Glycine, serine and threonine metabolism in an organism or community that the file does not name
Subsystem of Skeletal Muscle ['T3(81385)'] (ACabbia/tissueModels-distance), a genome-scale metabolic model of an organism or community that the file does not name. It holds 6 reactions and 6 genes.
The model file names no subsystems; reactions are grouped by the subsystem or pathway that their identifiers have in BiGG, VMH, KEGG or MetaCyc, so a group may be only a fragment of its pathway.

1. glycine hydroxymethyltransferase, reversible, mitochondrial (GHMT2rm), EC 2.1.2.1
   L-serine + (6S)-5,6,7,8-tetrahydrofolate(2-) <-> glycine + H2O + (6R)-5,10-methylenetetrahydrofolate(2-)  (mitochondrion)
   Genes: HGNC:10850 or HGNC:10852

2. 5-aminolevulinate synthase (ALASm), EC 2.3.1.37
   glycine + H+ + succinyl-CoA(5-) -> 5-aminolevulinic acid + CO2 + coenzyme A(4-)  (mitochondrion)
   Genes: HGNC:396 or HGNC:397 or HGNC:4188

3. glycine C-acetyltransferase (GLYATm), EC 2.3.1.29, 2.3.1.37
   acetyl-CoA(4-) + glycine <-> L-2-amino-3-oxobutanoic acid + coenzyme A(4-)  (mitochondrion)
   Genes: HGNC:4188

4. L-2-amino-3-oxobutanoate decarboxylation, mitochondrial  (spontaneous) (AOBUTDsm), EC 1.1.1.381
   L-2-amino-3-oxobutanoic acid + H+ -> ammonioacetone + CO2  (mitochondrion)

5. glycine oxidase, perixosomal (GLYOp), EC 1.4.3.19, 1.4.3.3
   glycine + H2O + dioxygen -> glyoxylate + hydrogen peroxide + ammonium  (peroxisome)

6. serine-pyruvate aminotransferase (irreversible), peroxisomal (SPTix), EC 2.6.1.51
   pyruvate + L-serine -> L-alanine + 3-hydroxypyruvate  (peroxisome)
   Genes: HGNC:341

Genes: HGNC:396, HGNC:397, HGNC:4188, HGNC:10850, HGNC:10852, HGNC:341